bin88.mdl (vicru93/Community-scale-metabolic-modelling-in-AD): Pantothenate and CoA biosynthesis
Organism: an organism or community that the file does not name
12 reactions and 12 genes.
The model file names no subsystems; reactions are grouped by the subsystem or pathway that their identifiers have in BiGG, VMH, KEGG or MetaCyc, so a group may be only a fragment of its pathway.

1. CoA:apo-[acyl-carrier-protein] pantetheinephosphotransferase, EC 2.7.8.-, 2.7.8.7
   CoA + apo-ACP ⇌ Adenosine 3-5-bisphosphate + ACP  (cytosol)
   Genes: bin88.fa_assembly.RAST.CDS.618_mRNA and bin88.fa_assembly.RAST.CDS.618

2. ATP:pantothenate 4'-phosphotransferase, EC 2.7.1.33
   ATP + PAN → ADP + H+ + 4-phosphopantothenate  (cytosol)
   Genes: bin88.fa_assembly.RAST.CDS.1413_mRNA and bin88.fa_assembly.RAST.CDS.1413

3. (R)-4'-Phosphopantothenate:L-cysteine ligase, EC 6.3.2.5
   CTP + L-Cysteine + 4-phosphopantothenate → PPi + CMP + 2 H+ + (R)-4'-Phosphopantothenoyl-L-cysteine  (cytosol)
   Genes: bin88.fa_assembly.RAST.CDS.1727 and bin88.fa_assembly.RAST.CDS.1728

4. N-[(R)-4'-Phosphopantothenoyl]-L-cysteine carboxy-lyase, EC 4.1.1.36
   H+ + (R)-4'-Phosphopantothenoyl-L-cysteine → CO2 + Phosphopantetheine  (cytosol)
   Genes: bin88.fa_assembly.RAST.CDS.1727 and bin88.fa_assembly.RAST.CDS.1728

5. ATP:pantetheine-4'-phosphate adenylyltransferase, EC 2.7.7.3
   ATP + Phosphopantetheine → PPi + Dephospho-CoA  (cytosol)
   Genes: bin88.fa_assembly.RAST.CDS.3042_mRNA and bin88.fa_assembly.RAST.CDS.3042

6. ATP:dephospho-CoA 3'-phosphotransferase, EC 2.7.1.24
   ATP + Dephospho-CoA → ADP + CoA + H+  (cytosol)
   Genes: bin88.fa_assembly.RAST.CDS.265 and bin88.fa_assembly.RAST.CDS.265_mRNA

7. (R)-4'-Phosphopantothenate:L-cysteine ligase, EC 6.3.2.5, 6.3.2.51
   ATP + L-Cysteine + 4-phosphopantothenate → PPi + AMP + 2 H+ + (R)-4'-Phosphopantothenoyl-L-cysteine  (cytosol)
   Genes: bin88.fa_assembly.RAST.CDS.1727 and bin88.fa_assembly.RAST.CDS.1728

8. ATP:pantothenate 4'-phosphotransferase, EC 2.7.1.33
   ATP + N-Pantothenoylcysteine → ADP + H+ + (R)-4'-Phosphopantothenoyl-L-cysteine  (cytosol)
   Genes: bin88.fa_assembly.RAST.CDS.1413_mRNA and bin88.fa_assembly.RAST.CDS.1413

9. ATP:pantothenate 4'-phosphotransferase, EC 2.7.1.34, 2.7.1.33
   ATP + Pantetheine → ADP + H+ + Phosphopantetheine  (cytosol)
   Genes: bin88.fa_assembly.RAST.CDS.1413_mRNA and bin88.fa_assembly.RAST.CDS.1413

10. 2,3-Dihydroxy-3-methylbutanoate:NADP+ oxidoreductase (isomerizing), EC 1.1.1.86
   NADPH + H+ + ALCTT → NADP + 2,3-Dihydroxy-isovalerate  (cytosol)

11. 2,3-Dihydroxy-3-methylbutanoate hydro-lyase, EC 4.2.1.9
   2,3-Dihydroxy-isovalerate → H2O + 3-Methyl-2-oxobutanoate  (cytosol)

12. 5,10-Methylenetetrahydrofolate:3-methyl-2-oxobutanoate hydroxymethyltransferase, EC 2.1.2.11
   H2O + 3-Methyl-2-oxobutanoate + 5-10-Methylenetetrahydrofolate ⇌ Tetrahydrofolate + 2-Dehydropantoate  (cytosol)
   Genes: bin88.fa_assembly.RAST.CDS.2058 and bin88.fa_assembly.RAST.CDS.2058_mRNA